Methionine and cysteine metabolism in Staphylococcus aureus M0565
Subsystem of AGORA2 Staphylococcus aureus M0565, a genome-scale metabolic model of Staphylococcus aureus M0565, version 2.01. It holds 19 reactions and 20 genes.

1. Methyltransferase (5MTHCYST), EC 2.1.1.-
   5 Methyltetrahydropteroyltri L glutamate + S-Adenosyl-L-homocysteine + H+ ⇌ S-Adenosyl-L-methionine + Tetrahydropteroyltri L glutamate  (cytosol)
   Genes: U1W_RS05590

2. S-adenosylhomocysteine nucleosidase reversible (AHCYSNS_r), EC 3.2.2.9
   S-Adenosyl-L-homocysteine + H2O ⇌ Adenine + S-Ribosyl-L-homocysteine  (cytosol)
   Genes: U1W_RS11480 and U1W_RS11480

3. S-ribosylhomocysteine cleavage enzyme (RHCCE), EC 4.4.1.21
   S-Ribosyl-L-homocysteine → 4,5-dihydroxy-2,3-pentanedione + L-homocysteine  (cytosol)
   Genes: U1W_RS14420

4. Cystathionine Beta-Synthase (CYSTS), EC 4.2.1.22
   L-homocysteine + L-serine → L-cystathionine + H2O  (cytosol)
   Genes: 1158687.3.378_8.peg or 1158687.3.433_5.peg

5. Cystathionine G-Lyase (CYSTGL), EC 4.4.1.1
   L-cystathionine + H2O → 2-Oxobutanoate + L-cysteine + Ammonium  (cytosol)
   Genes: U1W_RS05970

6. O-succinylhomoserine lyase (elimination), reversible (SHSL4r), EC 4.2.99.9
   H2O + O-Succinyl-L-homoserine ⇌ 2-Oxobutanoate + H+ + Ammonium + Succinate  (cytosol)
   Genes: U1W_RS05605

7. O-succinylhomoserine lyase reversible (SHSL1r), EC 4.2.99.9
   L-cysteine + O-Succinyl-L-homoserine ⇌ L-cystathionine + H+ + Succinate  (cytosol)
   Genes: U1W_RS05605

8. cystathionine b-lyase (CYSTL), EC 4.4.1.8
   L-cystathionine + H2O → L-homocysteine + Ammonium + Pyruvate  (cytosol)
   Genes: U1W_RS05600

9. Methionine Synthase (METS), EC 2.1.1.13
   5-Methyltetrahydrofolate + L-homocysteine → H+ + L-methionine + 5,6,7,8-Tetrahydrofolate  (cytosol)

10. Methionine Adenosyltransferase (METAT), EC 2.5.1.6
   ATP + H2O + L-methionine → S-Adenosyl-L-methionine + phosphate + Diphosphate  (cytosol)
   Genes: U1W_RS12420

11. L-methionine-S-oxide reductase, reversible (METSOXR1r), EC 1.8.4.13, 1.8.4.14
   L-Methionine Sulfoxide + Reduced thioredoxin ⇌ H2O + L-methionine + Oxidized thioredoxin  (cytosol)
   Genes: U1W_RS10650 or U1W_RS17000

12. cysteine synthase (Thiosulfate) (CYSS3r), EC 2.5.1.47
   O-Acetyl-L-serine + Reduced thioredoxin + thiosulfate(2-) ⇌ Acetate + L-cysteine + H+ + Sulfite + Oxidized thioredoxin  (cytosol)
   Genes: U1W_RS06235 or U1W_RS04410

13. Cysteine Desulfhydrase (CYSDS), EC 4.4.1.1
   L-cysteine + H2O → Hydrogen sulfide + Ammonium + Pyruvate  (cytosol)
   Genes: U1W_RS05970 or U1W_RS05600

14. cysteine synthase (CYSS), EC 2.5.1.47
   O-Acetyl-L-serine + Hydrogen sulfide → Acetate + L-cysteine + H+  (cytosol)
   Genes: 1158687.3.378_8.peg or 1158687.3.433_5.peg

15. O-Acetyl-L-homoserine succinate-lyase (adding cysteine) (METB1), EC 2.5.1.48
   O-Acetyl-L-homoserine + L-cysteine → Acetate + L-cystathionine + H+  (cytosol)
   Genes: 1158687.3.304.peg

16. 5 methyltetrahydropteroyltriglutamate homocysteine S methyltransferase (MTHPTGHM), EC 2.1.1.14
   5 Methyltetrahydropteroyltri L glutamate + L-homocysteine → L-methionine + Tetrahydropteroyltri L glutamate  (cytosol)
   Genes: 1158687.3.301_18.peg

17. homoserine O-trans-acetylase (HSERTA), EC 2.3.1.31
   Acetyl-CoA + L-homoserine ⇌ O-Acetyl-L-homoserine + CoA  (cytosol)
   Genes: 1158687.3.2637.peg

18. Serine acetyltransferase (EC 2.3.1.30) (SERATi)
   Acetyl-CoA + L-serine → O-Acetyl-L-serine + CoA  (cytosol)
   Genes: 1158687.3.1287_3.peg or 1158687.3.449_1.peg

19. L-Serine Ammonia-Lyase Ec:4.3.1.17 (r0060)
   L-serine → Ammonium + Pyruvate  (cytosol)
   Genes: U1W_RS16355 and U1W_RS16350

Genes: U1W_RS05590, U1W_RS11480, U1W_RS05970, U1W_RS05600, 1158687.3.378_8.peg, 1158687.3.433_5.peg, U1W_RS06235, U1W_RS04410, 1158687.3.2637.peg, U1W_RS12420, 1158687.3.304.peg, U1W_RS10650, U1W_RS17000, 1158687.3.301_18.peg, U1W_RS14420, 1158687.3.1287_3.peg, 1158687.3.449_1.peg, U1W_RS05605, U1W_RS16355, U1W_RS16350